Cardiolipin Biosynthesis CL(10:0/12:0/i-15:0/i-17:0) (SMP0176856, PW178548)

Organism: Homo sapiens
Category: Metabolic

Summary
Cardiolipin (CL) is an important component of the inner mitochondrial membrane where it constitutes about 20% of the total lipid composition. It is essential for the optimal function of numerous enzymes that are involved in mitochondrial energy metabolism (Wikipedia). Cardiolipin biosynthesis occurs mainly in the mitochondria, but there also exists an alternative synthesis route for CDP-diacylglycerol that takes place in the endoplasmic reticulum. This second route may supplement this pathway. All membrane-localized enzymes are coloured dark green in the image. First, dihydroxyacetone phosphate (or glycerone phosphate) from glycolysis is used by the cytosolic enzyme glycerol-3-phosphate dehydrogenase [NAD(+)] to synthesize sn-glycerol 3-phosphate. Second, the mitochondrial outer membrane enzyme glycerol-3-phosphate acyltransferase esterifies an acyl-group to the sn-1 position of sn-glycerol 3-phosphate to form 1-acyl-sn-glycerol 3-phosphate (lysophosphatidic acid or LPA). Third, the enzyme 1-acyl-sn-glycerol-3-phosphate acyltransferase converts LPA into phosphatidic acid (PA or 1,2-diacyl-sn-glycerol 3-phosphate) by esterifying an acyl-group to the sn-2 position of the glycerol backbone. PA is then transferred to the inner mitochondrial membrane to continue cardiolipin synthesis. Fourth, magnesium-dependent phosphatidate cytidylyltransferase catalyzes the conversion of PA into CDP-diacylglycerol. Fifth, CDP-diacylglycerol--glycerol-3-phosphate 3-phosphatidyltransferase synthesizes phosphatidylglycerophosphate (PGP). Sixth, phosphatidylglycerophosphatase and protein-tyrosine phosphatase dephosphorylates PGP to form phosphatidylglycerol (PG). Last, cardiolipin synthase catalyzes the synthesis of cardiolipin by transferring a phosphatidyl group from a second CDP-diacylglycerol to PG. It requires a divalent metal cation cofactor.

Proteins
Glycerol-3-phosphate dehydrogenase [NAD(+)], cytoplasmic (GPD1, P21695); 1-Acyl-sn-glycerol-3-phosphate acyltransferase epsilon (AGPAT5, Q9NUQ2); Phosphatidate cytidylyltransferase 2 (CDS2, O95674); CDP-diacylglycerol--glycerol-3-phosphate 3-phosphatidyltransferase, mitochondrial (PGS1, Q32NB8); Phosphatidylglycerophosphatase and protein-tyrosine phosphatase 1 (PTPMT1, Q8WUK0); Cardiolipin synthase (CRLS1, Q9UJA2); Glycerol-3-phosphate acyltransferase

Genes in the diagram
GPAM

Metabolites
CDP-DG(10:0/12:0); CDP-DG(i-15:0/i-17:0); Coenzyme A; Cytidine monophosphate; Cytidine triphosphate; Decanoyl-CoA; Dihydroxyacetone phosphate; Glycerol 3-phosphate; Hydrogen Ion; Lauroyl-CoA; LysoPA(10:0/0:0); NAD; NADH; PA(10:0/12:0); PG(16:0/16:0); PGP(10:0/12:0); Phosphate; Pyrophosphate; Water

Reactions among these elements
1. Dihydroxyacetone phosphate + NADH => Glycerol 3-phosphate + NAD; catalyst: Glycerol-3-phosphate dehydrogenase [NAD(+)], cytoplasmic (GPD1)
2. Decanoyl-CoA + Glycerol 3-phosphate => Coenzyme A + LysoPA(10:0/0:0); catalyst: Glycerol-3-phosphate acyltransferase (GPAM), glycerol-3-phosphate acyltransferase
3. LysoPA(10:0/0:0) + Lauroyl-CoA => Coenzyme A + PA(10:0/12:0); catalyst: 1-Acyl-sn-glycerol-3-phosphate acyltransferase epsilon

References
PMID 16678169, PMID 21173190, PMID 22409430, PMID 18238778, PMID 16460752, PMID 24549054, PMID 7772607, PMID 14702039, PMID 17974005